Biosynthesis of nucleotide sugars - Candidatus Electrothrix laxa
KEGG pathway elax01250
Organism: Candidatus Electrothrix laxa (Prokaryotes > Bacteria > Thermodesulfobacteriota > Electrothrix)
Derived from the reference map by orthology, which does not show that the pathway is active here.
Only part of this genome's gene assignments is listed here.
Class: Pathway map

[UDP-MurNAc biosynthesis, Fru-6P => UDP-MurNAc (module M00995, complete in this genome)]
1) D-Fructose 6-phosphate => D-Glucosamine 6-phosphate. Reaction R00768.
2) D-Glucosamine 6-phosphate => alpha-D-Glucosamine 1-phosphate. alpha-D-Glucosamine 1-phosphate <=> D-Glucosamine 6-phosphate (R02060, EC 5.4.2.10). Catalysed by phosphoglucosamine mutase: glmM (KKHLCK_05035).
3) alpha-D-Glucosamine 1-phosphate => N-Acetyl-alpha-D-glucosamine 1-phosphate. Acetyl-CoA + alpha-D-Glucosamine 1-phosphate <=> CoA + N-Acetyl-alpha-D-glucosamine 1-phosphate (R05332, EC 2.3.1.157). Catalysed by glucosamine-1-phosphate N-acetyltransferase: KKHLCK_01515.
4) N-Acetyl-alpha-D-glucosamine 1-phosphate => UDP-N-acetyl-alpha-D-glucosamine. Reaction R00416.
5) UDP-N-acetyl-alpha-D-glucosamine => UDP-N-acetyl-3-(1-carboxyvinyl)-D-glucosamine. Phosphoenolpyruvate + UDP-N-acetyl-alpha-D-glucosamine <=> UDP-N-acetyl-3-(1-carboxyvinyl)-D-glucosamine + Orthophosphate (R00660, EC 2.5.1.7). Catalysed by UDP-N-acetylglucosamine 1-carboxyvinyltransferase: murA (KKHLCK_04185).
6) UDP-N-acetyl-3-(1-carboxyvinyl)-D-glucosamine => UDP-N-acetylmuramate. Reaction R03191 or R03192.

[dTDP-L-Rha biosynthesis, Glc-1P => dTDP-L-Rha (module M00793, complete in this genome)]
1) D-Glucose 1-phosphate => dTDP-glucose. dTTP + D-Glucose 1-phosphate <=> Diphosphate + dTDP-glucose (R02328, EC 2.7.7.24). Catalysed by glucose-1-phosphate thymidylyltransferase: rfbA (KKHLCK_00650).
2) dTDP-glucose => dTDP-4-oxo-6-deoxy-D-glucose. dTDP-glucose <=> dTDP-4-oxo-6-deoxy-D-glucose + H2O (R06513, EC 4.2.1.46). Catalysed by dTDP-glucose 4,6-dehydratase: rfbB (KKHLCK_03000).
3) dTDP-4-oxo-6-deoxy-D-glucose => dTDP-4-dehydro-beta-L-rhamnose. Reaction R06514.
4) dTDP-4-dehydro-beta-L-rhamnose => dTDP-L-rhamnose. Reaction R02777.

[CMP-KDO biosynthesis, ribulose-5P => CMP-KDO (module M00063, partly present)]
1) D-Ribulose 5-phosphate => D-Arabinose 5-phosphate. Reaction R01530.
2) D-Arabinose 5-phosphate => 3-Deoxy-D-manno-octulosonate 8-phosphate. 3-Deoxy-D-manno-octulosonate 8-phosphate + Orthophosphate <=> Phosphoenolpyruvate + D-Arabinose 5-phosphate + H2O (R03254, EC 2.5.1.55). Catalysed by 2-dehydro-3-deoxyphosphooctonate aldolase (KDO 8-P synthase): kdsA (KKHLCK_13685).
3) 3-Deoxy-D-manno-octulosonate 8-phosphate => 3-Deoxy-D-manno-octulosonate. 3-Deoxy-D-manno-octulosonate 8-phosphate + H2O <=> 3-Deoxy-D-manno-octulosonate + Orthophosphate (R03350, EC 3.1.3.45). Catalysed by 3-deoxy-D-manno-octulosonate 8-phosphate phosphatase (KDO 8-P phosphatase): KKHLCK_13690.
4) 3-Deoxy-D-manno-octulosonate => CMP-3-deoxy-D-manno-octulosonate. Reaction R03351.

[Further reactions]
  CDP-glucose => CDP-4-dehydro-6-deoxy-D-glucose. CDP-glucose <=> CDP-4-dehydro-6-deoxy-D-glucose + H2O (R02426, EC 4.2.1.45). Catalysed by CDP-glucose 4,6-dehydratase: rfbG (KKHLCK_15185).
  UDP-2-acetamido-2,6-dideoxy-beta-L-talose <=> UDP-N-acetyl-beta-L-fucosamine (R10676, EC 5.1.3.28). Catalysed by UDP-N-acetyl-L-fucosamine synthase: KKHLCK_12105.
  D-Glucose 1-phosphate => UDP-glucose. UTP + D-Glucose 1-phosphate <=> Diphosphate + UDP-glucose (R00289, EC 2.7.7.9). Catalysed by UTP--glucose-1-phosphate uridylyltransferase: galU (KKHLCK_07505).
  alpha-D-Galactose 1-phosphate => UDP-alpha-D-galactose. UDP-glucose + alpha-D-Galactose 1-phosphate <=> D-Glucose 1-phosphate + UDP-alpha-D-galactose (R00955, EC 2.7.7.12). Catalysed by UDPglucose--hexose-1-phosphate uridylyltransferase: galT (KKHLCK_07990).
  UDP-glucuronate <=> UDP-D-galacturonate (R01385, EC 5.1.3.6). Catalysed by UDP-glucuronate 4-epimerase: capI (KKHLCK_04145).
  D-Glucose 1-phosphate => ADP-glucose. ATP + D-Glucose 1-phosphate <=> Diphosphate + ADP-glucose (R00948, EC 2.7.7.27). Catalysed by glucose-1-phosphate adenylyltransferase: glgD (KKHLCK_08440).

[Modules complete in this genome]
  UDP-Glc biosynthesis, Glc => UDP-Glc (M00549)
  dTDP-L-Rha biosynthesis, Glc-1P => dTDP-L-Rha (M00793)
  UDP-GlcNAc biosynthesis, prokaryotes, Fru-6P => UDP-GlcNAc (M00909)
  UDP-MurNAc biosynthesis, Fru-6P => UDP-MurNAc (M00995)
  UDP-GlcA/GalA biosynthesis, UDP-Glc => UDP-GlcA => UDP-GalA (M00999)
